Cardiolipin Biosynthesis CL(15:0/15:0/i-22:0/24:0) (SMP0204654)

Organism: Homo sapiens
Category: Metabolite Pathway / Metabolic

Summary:
Cardiolipin (CL) is an important component of the inner mitochondrial membrane where it constitutes about 20% of the total lipid composition. It is essential for the optimal function of numerous enzymes that are involved in mitochondrial energy metabolism (Wikipedia). Cardiolipin biosynthesis occurs mainly in the mitochondria, but there also exists an alternative synthesis route for CDP-diacylglycerol that takes place in the endoplasmic reticulum. This second route may supplement this pathway. All membrane-localized enzymes are coloured dark green in the image. First, dihydroxyacetone phosphate (or glycerone phosphate) from glycolysis is used by the cytosolic enzyme glycerol-3-phosphate dehydrogenase [NAD(+)] to synthesize sn-glycerol 3-phosphate. Second, the mitochondrial outer membrane enzyme glycerol-3-phosphate acyltransferase esterifies an acyl-group to the sn-1 position of sn-glycerol 3-phosphate to form 1-acyl-sn-glycerol 3-phosphate (lysophosphatidic acid or LPA). Third, the enzyme 1-acyl-sn-glycerol-3-phosphate acyltransferase converts LPA into phosphatidic acid (PA or 1,2-diacyl-sn-glycerol 3-phosphate) by esterifying an acyl-group to the sn-2 position of the glycerol backbone. PA is then transferred to the inner mitochondrial membrane to continue cardiolipin synthesis. Fourth, magnesium-dependent phosphatidate cytidylyltransferase catalyzes the conversion of PA into CDP-diacylglycerol. Fifth, CDP-diacylglycerol--glycerol-3-phosphate 3-phosphatidyltransferase synthesizes phosphatidylglycerophosphate (PGP). Sixth, phosphatidylglycerophosphatase and protein-tyrosine phosphatase dephosphorylates PGP to form phosphatidylglycerol (PG). Last, cardiolipin synthase catalyzes the synthesis of cardiolipin by transferring a phosphatidyl group from a second CDP-diacylglycerol to PG. It requires a divalent metal cation cofactor.

References:
PMID 16678169, PMID 21173190, PMID 22409430, PMID 18238778, PMID 24549054, PMID 7772607, PMID 14702039, PMID 17974005